Cysteine and methionine metabolism - Streptomyces sp. PAMC 26508
KEGG pathway strp00270
Organism: Streptomyces sp. PAMC 26508 (Prokaryotes > Bacteria > Actinomycetota > Streptomyces)
Derived from the reference map by orthology, which does not show that the pathway is active here.
Class: Metabolism > Amino acid metabolism

Cysteine and methionine are sulfur-containing amino acids. Cysteine is synthesized from serine through different pathways in different organism groups. In bacteria and plants, cysteine is converted from serine (via acetylserine) by transfer of hydrogen sulfide. In animals, methionine-derived homocysteine is used as sulfur source and its condensation product with serine (cystathionine) is converted to cysteine. Cysteine is metabolized to pyruvate in multiple routes. Methionine is an essential amino acid, which animals cannot synthesize. In bacteria and plants, methionine is synthesized from aspartate. S-Adenosylmethionine (SAM), synthesized from methionine and ATP, is a methyl group donor in many important transfer reactions including DNA methylation for regulation of gene expression. SAM may also be used to regenerate methionine in the methionine salvage pathway.

Methionine biosynthesis, aspartate => homoserine => methionine (module M00017, complete in this genome)
(1) L-Aspartate => 4-Phospho-L-aspartate. ATP + L-Aspartate <=> ADP + 4-Phospho-L-aspartate (R00480, EC 2.7.2.4). Catalysed by aspartate kinase: F750_3358.
(2) 4-Phospho-L-aspartate => L-Aspartate 4-semialdehyde. L-Aspartate 4-semialdehyde + Orthophosphate + NADP+ <=> 4-Phospho-L-aspartate + NADPH + H+ (R02291, EC 1.2.1.11). Catalysed by aspartate-semialdehyde dehydrogenase: F750_2476, F750_3357.
(3) L-Aspartate 4-semialdehyde <=> L-Homoserine. L-Homoserine + NAD+ <=> L-Aspartate 4-semialdehyde + NADH + H+ (R01773, EC 1.1.1.3). Catalysed by homoserine dehydrogenase: F750_4852. Alternatively: L-Homoserine + NADP+ <=> L-Aspartate 4-semialdehyde + NADPH + H+ (R01775, EC 1.1.1.3). Catalysed by homoserine dehydrogenase: F750_4852.
(4) L-Homoserine <=> O-Succinyl-L-homoserine. Succinyl-CoA + L-Homoserine <=> CoA + O-Succinyl-L-homoserine (R01777, EC 2.3.1.46). Catalysed by homoserine O-acetyltransferase/O-succinyltransferase: F750_0629.
(5) O-Succinyl-L-homoserine => L-Cystathionine. O-Succinyl-L-homoserine + L-Cysteine <=> L-Cystathionine + Succinate (R03260, EC 2.5.1.48). Catalysed by cystathionine gamma-synthase: F750_4493.
(6) From the product of step 3: L-Homoserine => O-Phospho-L-homoserine. ATP + L-Homoserine <=> ADP + O-Phospho-L-homoserine (R01771, EC 2.7.1.39). Catalysed by homoserine kinase: F750_4855.
(7) O-Phospho-L-homoserine => L-Cystathionine. Reaction R13363. No gene is listed for this step.
(8) L-Cystathionine => L-Homocysteine. L-Cystathionine + H2O <=> L-Homocysteine + Ammonia + Pyruvate (R01286, EC 4.4.1.13). Catalysed by cysteine-S-conjugate beta-lyase: F750_0910, F750_3389.
(9) L-Homocysteine => L-Methionine. 5-Methyltetrahydrofolate + L-Homocysteine <=> Tetrahydrofolate + L-Methionine (R00946, EC 2.1.1.13). Catalysed by 5-methyltetrahydrofolate--homocysteine methyltransferase: F750_1455. Alternatively: 5-Methyltetrahydropteroyltri-L-glutamate + L-Homocysteine <=> Tetrahydropteroyltri-L-glutamate + L-Methionine (R04405, EC 2.1.1.14). Catalysed by 5-methyltetrahydropteroyltriglutamate--homocysteine methyltransferase: F750_6641.

Cysteine biosynthesis, serine => cysteine (module M00021, complete in this genome)
(1) L-Serine <=> O-Acetyl-L-serine. L-Serine + Acetyl-CoA <=> O-Acetyl-L-serine + CoA (R00586, EC 2.3.1.30). Catalysed by serine O-acetyltransferase: F750_0355.
(2) O-Acetyl-L-serine + Hydrogen sulfide => L-Cysteine. O-Acetyl-L-serine + Hydrogen sulfide <=> L-Cysteine + Acetate (R00897, EC 2.5.1.47). Catalysed by cysteine synthase: F750_0356.

Cysteine biosynthesis, homocysteine + serine => cysteine (module M00338, complete in this genome)
(1) L-Serine + L-Homocysteine => L-Cystathionine. L-Serine + L-Homocysteine <=> L-Cystathionine + H2O (R01290, EC 4.2.1.22). Catalysed by cystathionine beta-synthase: F750_2908.
(2) L-Cystathionine <=> L-Cysteine. L-Cystathionine + H2O <=> L-Cysteine + Ammonia + 2-Oxobutanoate (R01001, EC 4.4.1.1). Catalysed by cystathionine gamma-lyase: F750_3616.

Methionine degradation (module M00035, partly present)
(1) L-Methionine => S-Adenosyl-L-methionine. Orthophosphate + Diphosphate + S-Adenosyl-L-methionine <=> ATP + L-Methionine + H2O (R00177, EC 2.5.1.6). Catalysed by S-adenosylmethionine synthetase: F750_1232.
(2) S-Adenosyl-L-methionine => S-Adenosyl-L-homocysteine. Reaction R04858. No gene is listed for this step.
(3) S-Adenosyl-L-homocysteine => L-Homocysteine. S-Adenosyl-L-homocysteine + H2O <=> Adenosine + L-Homocysteine (R00192, EC 3.13.2.1). Catalysed by adenosylhomocysteinase: F750_2844.
(4) L-Serine + L-Homocysteine => L-Cystathionine. Reaction R01290 (F750_2908), as in step 1 of module M00338.

Further reactions
S-Adenosylmethioninamine => 5'-Methylthioadenosine. S-Adenosylmethioninamine + Putrescine <=> 5'-Methylthioadenosine + Spermidine (R01920, EC 2.5.1.16). Catalysed by spermidine synthase: F750_3394.
5'-Methylthioadenosine => 5-Methylthio-D-ribose. 5'-Methylthioadenosine + H2O <=> Adenine + 5-Methylthio-D-ribose (R01401, EC 3.2.2.9). Catalysed by adenosylhomocysteine nucleosidase: F750_4515.
5'-Methylthioadenosine => S-Methyl-5-thio-D-ribose 1-phosphate. 5'-Methylthioadenosine + Orthophosphate <=> Adenine + S-Methyl-5-thio-D-ribose 1-phosphate (R01402, EC 2.4.2.28). Catalysed by 5'-methylthioadenosine phosphorylase: F750_3039; purine-nucleoside/S-methyl-5'-thioadenosine phosphorylase / adenosine deaminase: F750_1942.
S-Methyl-5-thio-D-ribose 1-phosphate <=> S-Methyl-5-thio-D-ribulose 1-phosphate (R04420, EC 5.3.1.23). Catalysed by methylthioribose-1-phosphate isomerase: F750_2832.
S-Adenosyl-L-homocysteine => S-Ribosyl-L-homocysteine. S-Adenosyl-L-homocysteine + H2O <=> S-Ribosyl-L-homocysteine + Adenine (R00194, EC 3.2.2.9). Catalysed by adenosylhomocysteine nucleosidase: F750_4515.
Methanethiol => L-Methionine. O-Acetyl-L-homoserine + Methanethiol <=> L-Methionine + Acetate (R00651, EC 2.5.1.49). Catalysed by O-acetylhomoserine (thiol)-lyase: F750_0628.
L-Homocysteine => L-Methionine. S-Methyl-L-methionine + L-Homocysteine <=> 2 L-Methionine (R11063, EC 2.1.1.10). Catalysed by homocysteine S-methyltransferase: F750_5497.
L-Homoserine => O-Acetyl-L-homoserine. Acetyl-CoA + L-Homoserine <=> CoA + O-Acetyl-L-homoserine (R01776, EC 2.3.1.31). Catalysed by homoserine O-acetyltransferase/O-succinyltransferase: F750_0629.
O-Acetyl-L-homoserine => L-Homocysteine. O-Acetyl-L-homoserine + Hydrogen sulfide <=> L-Homocysteine + Acetate (R01287, EC 2.5.1.49). Catalysed by O-acetylhomoserine (thiol)-lyase: F750_0628.
O-Acetyl-L-homoserine => L-Homocysteine. O-Acetyl-L-homoserine + Thiosulfate + Thioredoxin + H+ <=> L-Homocysteine + Sulfite + Thioredoxin disulfide + Acetate (R02026). Catalysed by cystathionine gamma-synthase: F750_4493; O-acetylhomoserine (thiol)-lyase: F750_0628.
O-Acetyl-L-homoserine => L-Cystathionine. O-Acetyl-L-homoserine + L-Cysteine <=> L-Cystathionine + Acetate (R03217, EC 2.5.1.48). Catalysed by cystathionine gamma-synthase: F750_4493.
O-Succinyl-L-homoserine => 2-Oxobutanoate. O-Succinyl-L-homoserine + H2O <=> 2-Oxobutanoate + Succinate + Ammonia (R00999, EC 2.5.1.48). Catalysed by cystathionine gamma-synthase: F750_4493.
2-Oxobutanoate <=> (S)-2-Aminobutanoate. (S)-2-Aminobutanoate + 2-Oxoglutarate <=> 2-Oxobutanoate + L-Glutamate (R10991, EC 2.6.1.42). Catalysed by branched-chain amino acid aminotransferase: F750_1333, F750_5019.
(S)-2-Aminobutanoate => gamma-L-Glutamyl-L-2-aminobutyrate. ATP + L-Glutamate + (S)-2-Aminobutanoate <=> ADP + Orthophosphate + gamma-L-Glutamyl-L-2-aminobutyrate (R10993, EC 6.3.2.2). Catalysed by glutamate---cysteine ligase: F750_6595.
O-Succinyl-L-homoserine => L-Homocysteine. O-Succinyl-L-homoserine + Hydrogen sulfide <=> L-Homocysteine + Succinate (R01288, EC 2.5.1.48). Catalysed by cystathionine gamma-synthase: F750_4493.
L-Cysteine <=> Pyruvate. L-Cysteine + H2O <=> Hydrogen sulfide + Pyruvate + Ammonia (R00782, EC 4.4.1.1, 4.4.1.13). Catalysed by cystathionine gamma-lyase: F750_3616; cysteine-S-conjugate beta-lyase: F750_0910, F750_3389.
3-Sulfino-L-alanine => 3-Sulfinylpyruvate. 3-Sulfino-L-alanine + 2-Oxoglutarate <=> 3-Sulfinylpyruvate + L-Glutamate (R02619, EC 2.6.1.1). Catalysed by aspartate aminotransferase: F750_4244.
Mercaptopyruvate => Pyruvate. Mercaptopyruvate + Thioredoxin <=> Hydrogen sulfide + Pyruvate + Thioredoxin disulfide (R03105, EC 2.8.1.2). Catalysed by thiosulfate/3-mercaptopyruvate sulfurtransferase: F750_3294, F750_3911, F750_5358.
L-Cysteine <=> Mercaptopyruvate. L-Cysteine + 2-Oxoglutarate <=> Mercaptopyruvate + Glutamate (R00896, EC 2.6.1.1). Catalysed by aspartate aminotransferase: F750_4244.
L-Cysteate <=> 3-Sulfopyruvate. L-Cysteate + 2-Oxoglutarate <=> 3-Sulfopyruvate + L-Glutamate (R02433, EC 2.6.1.1). Catalysed by aspartate aminotransferase: F750_4244.
L-Cystine => Thiocysteine. L-Cystine + H2O <=> Pyruvate + Ammonia + Thiocysteine (R02408, EC 4.4.1.1, 4.4.1.13). Catalysed by cystathionine gamma-lyase: F750_3616; cysteine-S-conjugate beta-lyase: F750_0910, F750_3389.
L-Serine => Dehydroalanine. L-Serine <=> Dehydroalanine + H2O (R00590, EC 4.3.1.17). Catalysed by L-serine dehydratase: F750_4960.
O-Phospho-L-serine <=> 3-Phosphonooxypyruvate. O-Phospho-L-serine + 2-Oxoglutarate <=> 3-Phosphonooxypyruvate + L-Glutamate (R04173, EC 2.6.1.52). Catalysed by phosphoserine aminotransferase: F750_4098.
3-Phosphonooxypyruvate <=> 3-Phospho-D-glycerate. 3-Phospho-D-glycerate + NAD+ <=> 3-Phosphonooxypyruvate + NADH + H+ (R01513, EC 1.1.1.95). Catalysed by D-3-phosphoglycerate dehydrogenase / 2-oxoglutarate reductase: F750_5011.
O-Phospho-L-serine => L-Cysteine. O-Phospho-L-serine + Hydrogen sulfide <=> L-Cysteine + Orthophosphate (R07274, EC 2.5.1.47). Catalysed by cysteine synthase: F750_0356.
O-Phospho-L-serine => S-Sulfo-L-cysteine. O-Phospho-L-serine + Thiosulfate <=> S-Sulfo-L-cysteine + Orthophosphate (R12092, EC 2.8.5.1). Catalysed by S-sulfo-L-cysteine synthase (3-phospho-L-serine-dependent): F750_6520.
(2R)-3-Sulfolactate <=> 3-Sulfopyruvate. (2R)-3-Sulfolactate + NAD+ <=> 3-Sulfopyruvate + NADH + H+ (R07136, EC 1.1.1.37). Catalysed by malate dehydrogenase: F750_4388.

Other genes on the map
F750_0808: cysteine synthase

Modules complete in this genome
Cysteine biosynthesis, serine => cysteine (M00021)
Cysteine biosynthesis, homocysteine + serine => cysteine (M00338)
Methionine biosynthesis, aspartate => homoserine => methionine (M00017)
